Valine, leucine, and isoleucine metabolism in Enterococcus faecium UAA951
Subsystem of AGORA2 Enterococcus faecium UAA951, a genome-scale metabolic model of Enterococcus faecium UAA951, version 2.01. It holds 7 reactions and 4 genes.

reaction | equation | compartment | EC | gene rule | PMID
pyruvatethiamin diphosphate acetaldehydetransferase | H+ + Pyruvate + Thiamine diphosphate => CO2 + Hydroxy ethyl Thiamin diphosphate | cytosol | 2.2.1.6 | U9I_RS09790 or (U9I_RS07275 and U9I_RS07270) | -
Isoleucine Transaminase | 2-Oxoglutarate + L-isoleucine <=> 3-methyl-2-oxopentanoate + L-glutamate | cytosol | 2.6.1.42 | 1158543.3.1258_18.peg | -
2-oxoisovalerate dehydrogenase (acylating; 3-methyl-2-oxopentanoate) | 3-methyl-2-oxopentanoate + CoA + NAD+ => 2-methylbutanoyl-CoA(4-) + CO2 + NADH | cytosol | 1.2.1.25 | - | -
Leucine Transaminase | 2-Oxoglutarate + L-leucine <=> 4-methyl-2-oxopentanoate + L-glutamate | cytosol | 2.6.1.42, 2.6.1.6, 2.6.1.67 | 1158543.3.1258_18.peg | -
2-oxoisovalerate dehydrogenase (acylating; 4-methyl-2-oxopentaoate) | 4-methyl-2-oxopentanoate + CoA + NAD+ <=> CO2 + Isovaleryl-CoA + NADH | cytosol | 1.2.1.25 | - | -
Valine Transaminase | 2-Oxoglutarate + L-valine <=> 3-methyl-2-oxobutanoate + L-glutamate | cytosol | 2.6.1.42, 2.6.1.6 | 1158543.3.1258_18.peg | -
Lipoamide synthase | S-Acetyldihydrolipoamide + Thiamine diphosphate => Hydroxy ethyl Thiamin diphosphate + lipoamide | cytosol | 1.2.4.1 | U9I_RS07275 and U9I_RS07270 | -

Genes: U9I_RS09790, U9I_RS07275, U9I_RS07270, 1158543.3.1258_18.peg